One subsystem of AGORA2 Streptococcus agalactiae GB00900, a genome-scale metabolic model of Streptococcus agalactiae GB00900, version 2.01: 28 reactions and 27 genes.

1. 4-amino-4-deoxychorismate synthase, EC 2.6.1.85
   chorismate + L-glutamine => 4-amino-4-deoxychorismate + L-glutamate  (cytosol)
   Genes: 1154943.3.1603_21.peg or 1154943.3.784_22.peg
   MetaNetX MNXR30623

2. 4-aminobenzoate synthase, EC 4.1.3.38
   4-amino-4-deoxychorismate => 4-Aminobenzoate + H+ + Pyruvate  (cytosol)
   Genes: 1154943.3.784_22.peg
   MetaNetX MNXR467

3. dihydropteroate synthase, EC 2.5.1.15
   2-Amino-4-hydroxy-6-hydroxymethyl-7,8-dihydropteridine + 4-Aminobenzoate => Dihydropteroate + H2O  (cytosol)
   Genes: (WP_000690162.1 or SAG0352_RS0105730) or aroA
   MetaNetX MNXR1587

4. dihydrofolate synthase, EC 6.3.2.12
   ATP + Dihydropteroate + L-glutamate => ADP + 7,8-Dihydrofolate + H+ + phosphate  (cytosol)
   Genes: 1154943.3.1131_11_19.peg
   MetaNetX MNXR32670

5. dihydrofolate reductase, EC 1.5.1.3
   7,8-Dihydrofolate + NADP+ <=> Folate + NADPH  (cytosol)
   Genes: SAG0352_RS0102300 or WP_000358398.1 or QOR44_RS06445
   MetaNetX MNXR2269

6. Dihydrofolate Reductase, EC 1.5.1.3
   7,8-Dihydrofolate + H+ + NADPH <=> NADP+ + 5,6,7,8-Tetrahydrofolate  (cytosol)
   Genes: 1154943.3.446_12.peg
   Rhea 15012; KEGG R00939; MetaNetX MNXR97401

7. 5-Formyltetrahydrofolate:L-glutamate N-formiminotransferase
   5-formyltetrahydrofolate(2-) + L-glutamate <=> H+ + N-Formyl-L-glutamate + 5,6,7,8-Tetrahydrofolate  (cytosol)
   Genes: SAG0352_RS0104875 or fmt

8. TetrahydrofolateL-glutamate gamma-ligase (ADP-forming), EC 6.3.2.17
   ATP + L-glutamate + 5,6,7,8-Tetrahydrofolate => ADP + H+ + phosphate + Tetrahydrofolyl-[Glu](2)  (cytosol)
   Genes: 1154943.3.1131_11_19.peg
   MetaNetX MNXR82872

9. Formate-Tetrahydrofolate Ligase, EC 6.3.2.17
   ATP + Formate + 5,6,7,8-Tetrahydrofolate => 10-Formyltetrahydrofolate + ADP + phosphate  (cytosol)
   Genes: SAG0352_RS0103885 or WP_000845308.1
   MetaNetX MNXR2319

10. Folylpolyglutamate Synthetase (10Fthf), EC 6.3.2.17
   10-Formyltetrahydrofolate + ATP + 4 L-glutamate => 10-formyltetrahydrofolate-[Glu](5) + ADP + 3 H2O + H+ + phosphate  (cytosol)
   Genes: (SAG0352_RS0105740 or WP_000222112.1) and SAG0352_RS0105740
   MetaNetX MNXR81305

11. Methenyltetrahydrofolate Cyclohydrolase, EC 3.5.4.9
   H2O + 5,10-Methenyltetrahydrofolate <=> 10-Formyltetrahydrofolate + H+  (cytosol)
   Genes: (SAG0352_RS0103885 or WP_000845308.1) or (SAG0352_RS0108315 and SAG0352_RS0108315)
   Rhea 23703; KEGG R01655; MetaNetX MNXR101748

12. Glutamate formiminotransferase (EC 2.1.2.5) @ Glutamate formyltransferase
   5-Formiminotetrahydrofolate + L-glutamate <=> N-Formimidoyl-L-glutamate + H+ + 5,6,7,8-Tetrahydrofolate  (cytosol)
   Genes: SAG0352_RS0104875 or fmt
   MetaNetX MNXR32839

13. Glycine Cleavage System, EC 2.1.2.10
   Glycine + NAD+ + 5,6,7,8-Tetrahydrofolate => CO2 + 5,10-Methylenetetrahydrofolate + NADH + Ammonium  (cytosol)
   Genes: WP_000686114.1 or SAG0352_RS0110885
   MetaNetX MNXR83036

14. methylenetetrahydrofolate reductase NADPH2, EC 1.5.1.20
   5-Methyltetrahydrofolate + NADP+ <=> 2 H+ + 5,10-Methylenetetrahydrofolate + NADPH  (cytosol)
   Genes: SAG0352_RS0104175
   MetaNetX MNXR3645

15. Methylenetetrahydrofolate Dehydrogenase (NADP), EC 1.5.1.5
   5,10-Methylenetetrahydrofolate + NADP+ <=> 5,10-Methenyltetrahydrofolate + NADPH  (cytosol)
   Genes: SAG0352_RS0108315 and SAG0352_RS0108315
   Rhea 22815; KEGG R01220; MetaNetX MNXR101749

16. aminomethyltransferase
   5-formyltetrahydrofolate(2-) + H+ <=> H2O + 5,10-Methenyltetrahydrofolate  (cytosol)
   Genes: WP_000686114.1 or SAG0352_RS0110885
   MetaNetX MNXR2272

17. rxn03005
   N2-Formyl-N1-(5-phospho-D-ribosyl)glycinamide + 2 H+ + 5,6,7,8-Tetrahydrofolate <=> N1-(5-Phospho-D-ribosyl)glycinamide + H2O + 5,10-Methenyltetrahydrofolate  (cytosol)
   Genes: WP_000686114.1 or SAG0352_RS0110885

18. dihydropteroate synthase, EC 2.5.1.15
   2-Amino-4-hydroxy-6-hydroxymethyl-7,8-dihydropteridine diphosphate + 4-Aminobenzoate => Dihydropteroate + Diphosphate  (cytosol)
   Genes: 1154943.3.1129.peg
   MetaNetX MNXR69004

19. Meso-diaminopimelate D-dehydrogenase, EC 1.4.1.16
   meso-2,6-Diaminoheptanedioate + H2O + NADP+ <=> H+ + L-2-Amino-6-oxopimelate + NADPH + Ammonium  (cytosol)
   Genes: WP_000200435.1
   MetaNetX MNXR93769

20. Dihydroneopterin triphosphate pyrophosphatase, EC 3.6.1.-
   7,8-dihydroneopterin 3-triphosphate(4-) + H2O => Dihydroneopterin monophosphate + H+ + Diphosphate  (cytosol)
   MetaNetX MNXR1717

21. Dihydroneopterin monophosphate dephosphorylase, EC 3.6.1.-
   Dihydroneopterin monophosphate + H2O => Dihydroneopterin + phosphate  (cytosol)
   MetaNetX MNXR1716

22. dihydroneopterin aldolase, EC 4.1.2.25
   Dihydroneopterin => 2-Amino-4-hydroxy-6-hydroxymethyl-7,8-dihydropteridine + glycolaldehyde  (cytosol)
   Genes: 1154943.3.1128_7.peg
   MetaNetX MNXR1567

23. 2-amino-4-hydroxy-6-hydroxymethyldihydropteridine diphosphokinase, EC 2.7.6.3
   2-Amino-4-hydroxy-6-hydroxymethyl-7,8-dihydropteridine + ATP => 2-Amino-4-hydroxy-6-hydroxymethyl-7,8-dihydropteridine diphosphate + AMP + H+  (cytosol)
   Genes: 1154943.3.1127.peg
   MetaNetX MNXR55638

24. 5-Formethyltetrahydrofolate Cyclo-Ligase, EC 6.3.3.2
   5-formyltetrahydrofolate(2-) + ATP => ADP + 5,10-Methenyltetrahydrofolate + phosphate  (cytosol)
   Genes: SAG0352_RS0109550 or QOR44_RS02240
   Rhea 10491; KEGG R02301; MetaNetX MNXR99668

25. GTP 7, 8-8, 9-Dihydrolase, EC 3.5.4.16
   GTP + H2O => Formamidopyrimidine nucleoside triphosphate  (cytosol)
   Genes: SAG0352_RS0105735
   MetaNetX MNXR2834

26. Formamidopyrimidine Nucleoside Triphosphate 7, 8-8, 9-Dihydrolase, EC 3.5.4.16
   Formamidopyrimidine nucleoside triphosphate + H2O => 2,5-Diaminopyrimidine nucleoside triphosphate + Formate + H+  (cytosol)
   Genes: SAG0352_RS0105735
   MetaNetX MNXR85297

27. GTP 7, 8-8, 9-Dihydrolase, EC 3.5.4.16
   2,5-Diaminopyrimidine nucleoside triphosphate => 2,5-Diamino-6-(5-triphosphoryl-3,4-trihydroxy-2-oxopentyl)- amino-4-oxopyrimidine  (cytosol)
   Genes: SAG0352_RS0105735
   MetaNetX MNXR74388

28. 2-Amino-4-Hydroxy-6- (Erythro-1, 2, 3-Trihydroxypropyl) Dihydropteridine Triphosphate 7, 8-8, 9-Dihydrolase, EC 3.5.4.16
   7,8-dihydroneopterin 3-triphosphate(4-) + H2O => 2,5-Diamino-6-(5-triphosphoryl-3,4-trihydroxy-2-oxopentyl)- amino-4-oxopyrimidine  (cytosol)
   Genes: SAG0352_RS0105735
   MetaNetX MNXR74304

Subsystem: Folate metabolism